Valine, leucine, and isoleucine metabolism in an organism or community that the file does not name
Subsystem of SRR9275455.asm1 (Gibbons-Lab/2021_microbiome_course_data), a genome-scale metabolic model of an organism or community that the file does not name. It holds 20 reactions and 16 genes.
The model file names no subsystems; reactions are grouped by the subsystem or pathway that their identifiers have in BiGG, VMH, KEGG or MetaCyc, so a group may be only a fragment of its pathway.

- (S)-3-Hydroxyisobutyryl-CoA + H2O → 3-Hydroxy-2-methylpropanoate + CoA + H+ in the cytosol. 3-hydroxyisobutyryl-CoA hydrolase (EC 3.1.2.4), no gene assigned. MetaNetX MNXR137943.
- 2 Isobutyryl-CoA + O2 → 2 2-Methylprop-2-enoyl-CoA + 2 H2O in the cytosol. Acyl CoA dehydrogenase  isobutyryl CoA (EC 1.3.99.2), no gene assigned. MetaNetX MNXR95362.
- (R)-2,3-Dihydroxy-3-methylbutanoate → 3-Methyl-2-oxobutanoate + H2O in the cytosol. Dihydroxy-acid dehydratase (2,3-dihydroxy-3-methylbutanoate) (EC 4.2.1.9), encoded by k141_31_6. Rhea 24809, 24810; KEGG R04441; MetaNetX MNXR97358.
- 3-Methyl-2-oxobutanoate + Acetyl-CoA + H2O → 3-Carboxy-3-hydroxy-4-methylpentanoate + CoA + H+ in the cytosol. 2-isopropylmalate synthase (EC 2.3.3.13), encoded by k141_41_19. Rhea 21524, 21525; KEGG R01213; MetaNetX MNXR100879.
- 2-Isopropylmaleate + H2O ⇌ 3-Carboxy-3-hydroxy-4-methylpentanoate in the cytosol. 2-isopropylmalate hydratase (EC 4.2.1.33), encoded by k141_9_17 or k141_9_18 or (k141_9_17 and k141_9_18). Rhea 16293, 16294; KEGG R03968; MetaNetX MNXR100826.
- 2-Oxoglutarate + L-Valine ⇌ 3-Methyl-2-oxobutanoate + L-Glutamate in the cytosol. Valine transaminase (EC 2.6.1.42, 2.6.1.6), encoded by k141_47_88. Rhea 24813, 24814; KEGG R01214; MetaNetX MNXR96230.
- 3-Methyl-2-oxobutanoate + L-Alanine ⇌ Pyruvate + L-Valine in the cytosol. Valine-pyruvate aminotransferase (EC 2.6.1.66), encoded by k141_38_54 or k141_39_12. Rhea 22912, 22913; KEGG R01215; MetaNetX MNXR105217.
- 2-Oxobutanoate + H+ + Pyruvate → (S)-2-Aceto-2-hydroxybutanoate + CO2 in the cytosol. 2-aceto-2-hydroxybutanoate synthase (EC 2.2.1.6), encoded by k141_64_11 or k141_64_12 or (k141_64_11 and k141_64_12). Rhea 27654, 27655; KEGG R08648; MetaNetX MNXR95260.
- (S)-2-Aceto-2-hydroxybutanoate + H+ + NADPH ⇌ (R)-2,3-Dihydroxy-3-methylpentanoate + NADP+ in the cytosol. Ketol-acid reductoisomerase (2-Acetolactate) (EC 1.1.1.86), encoded by k141_41_58 or k141_41_59. Rhea 13493, 13494; MetaNetX MNXR100902.
- (R)-2,3-Dihydroxy-3-methylpentanoate → (S)-3-Methyl-2-oxopentanoate + H2O in the cytosol. Dihydroxy-acid dehydratase (2,3-dihydroxy-3-methylpentanoate) (EC 4.2.1.9), encoded by k141_31_6. Rhea 27694, 27695; KEGG R05070; MetaNetX MNXR97359.
- 2-Oxoglutarate + L-Isoleucine ⇌ (S)-3-Methyl-2-oxopentanoate + L-Glutamate in the cytosol. Isoleucine transaminase (EC 2.6.1.42), encoded by k141_47_88. Rhea 24801, 24802; KEGG R02199; MetaNetX MNXR96228.
- 2-Oxoglutarate + L-Leucine ⇌ 4-Methyl-2-oxopentanoate + L-Glutamate in the cytosol. Leucine transaminase (EC 2.6.1.42, 2.6.1.6, 2.6.1.67), encoded by k141_47_88. Rhea 18321, 18322; KEGG R01090; MetaNetX MNXR96229.
- H+ + 2 Pyruvate → (S)-2-Acetolactate + CO2 in the cytosol. Acetolactate synthase (EC 2.2.1.6), encoded by k141_64_11 or k141_64_12 or (k141_64_11 and k141_64_12). Rhea 25249, 25250; KEGG R00226; MetaNetX MNXR95271.
- (R)-2,3-Dihydroxy-3-methylbutanoate + NADP+ ⇌ (S)-2-Acetolactate + H+ + NADPH in the cytosol. Ketol-acid reductoisomerase (2,3-dihydroxy-3-methylbutanoate) (EC 1.1.1.383, 1.1.1.86), encoded by k141_41_58 or k141_41_59. Rhea 22068, 22069; KEGG R04439; MetaNetX MNXR97523.
- 2 methylbutyraldehyde + NADH ⇌ H+ + Isobutanol + NAD+ in the cytosol. IBHH, encoded by k141_30_154 or k141_30_63.
- 3-Carboxy-2-hydroxy-4-methylpentanoate + NAD+ → 3-Carboxy-4-methyl-2-oxopentanoate + H+ + NADH in the cytosol. 3-isopropylmalate dehydrogenase (EC 1.1.1.85), encoded by k141_11_14. Rhea 10892, 10893; KEGG R04426; MetaNetX MNXR100878.
- 3-Carboxy-4-methyl-2-oxopentanoate + H+ → 4-Methyl-2-oxopentanoate + CO2 in the cytosol. 2-Oxo-4-methyl-3-carboxypentanoate decarboxylation (EC 1.1.1.85), encoded by k141_11_14 (can also be spontaneous). Rhea 25078, 25079; KEGG R01652; MetaNetX MNXR102180.
- 3-Carboxy-2-hydroxy-4-methylpentanoate ⇌ 2-Isopropylmaleate + H2O in the cytosol. 3-isopropylmalate dehydratase (EC 4.2.1.33), encoded by k141_9_17 or k141_9_18 or (k141_9_17 and k141_9_18). Rhea 10676, 10677; KEGG R04001; MetaNetX MNXR100827.
- L-Threonine → 2-Oxobutanoate + Ammonium in the cytosol. L-threonine deaminase (EC 4.3.1.19), encoded by k141_36_2 or k141_39_139 or k141_64_11 or k141_64_12. Rhea 22108, 22109; KEGG R00996; MetaNetX MNXR104714.
- 2-Oxobutanoate + Hydroxy ethyl Thiamin diphosphate → (S)-2-Aceto-2-hydroxybutanoate + Thiamine diphosphate in the cytosol. Isoleucine biosynthesi step i, encoded by k141_64_11 or (k141_64_11 and k141_64_12). MetaNetX MNXR105294.

Genes: k141_64_11, k141_64_12, k141_31_6, k141_30_154, k141_30_63, k141_47_88, k141_11_14, k141_9_17, k141_9_18, k141_41_19, k141_41_58, k141_41_59, k141_36_2, k141_39_139, k141_38_54, k141_39_12